BL (cumbof/muODE): tetrahydrofolate biosynthesis
Organism: an organism or community that the file does not name
10 reactions and 4 genes.

- ATP + L-Glutamate + 10-Formyltetrahydrofolate → Phosphate + H+ + ADP + 10-Formyl-THF-L-glutamate in the cytosol. 10-Formyltetrahydrofolate:L-glutamate ligase (ADP-forming) (EC 6.3.2.12), encoded by CP001095_1_890. MetaNetX MNXR107108.
- ABEE + 6-hydroxymethyl dihydropterin → H2O + Dihydropteroate in the cytosol. 2-amino-4-hydroxy-6-hydroxymethyl-7,8-dihydropteridine:4-aminobenzoate 2-amino-4-hydroxydihydropteridine-6-methenyltransferase (EC 2.5.1.15), encoded by CP001095_1_548. MetaNetX MNXR107926.
- ATP + L-Glutamate + Dihydropteroate → Phosphate + H+ + ADP + Dihydrofolate in the cytosol. 7,8-dihydropteroate:L-glutamate ligase (ADP-forming) (EC 6.3.2.12), encoded by CP001095_1_890. MetaNetX MNXR97403.
- NAD + Tetrahydrofolate ⇌ H+ + NADH + Dihydrofolate in the cytosol. 5,6,7,8-Tetrahydrofolate:NAD+ oxidoreductase (EC 1.5.1.3), encoded by CP001095_1_2199 or CP001095_1_2535. KEGG R00936; MetaNetX MNXR97402.
- NADP + Tetrahydrofolate ⇌ H+ + NADPH + Dihydrofolate in the cytosol. 5,6,7,8-Tetrahydrofolate:NADP+ oxidoreductase (EC 1.5.1.3), encoded by CP001095_1_2199 or CP001095_1_2535. KEGG R00939; MetaNetX MNXR97401.
- NAD + Dihydrofolate ⇌ H+ + NADH + Folate in the cytosol. Dihydrofolate:NAD+ oxidoreductase (EC 1.5.1.3), encoded by CP001095_1_2199 or CP001095_1_2535. KEGG R02235; MetaNetX MNXR97399.
- H+ + NADPH + Folate → NADP + Dihydrofolate in the cytosol. Dihydrofolate:NADP+ oxidoreductase (EC 1.5.1.3), encoded by CP001095_1_2199 or CP001095_1_2535. KEGG R02236; MetaNetX MNXR97400.
- 2 H+ + 2 NADPH + Folate → 2 NADP + Tetrahydrofolate in the cytosol. 5,6,7,8-tetrahydrofolate:NADP+ oxidoreductase (EC 1.5.1.3), encoded by CP001095_1_2199 or CP001095_1_2535. KEGG R00940; MetaNetX MNXR104810.
- 2 H+ + 2 NADH + Folate → 2 NAD + Tetrahydrofolate in the cytosol. 5,6,7,8-Tetrahydrofolate:NAD+ oxidoreductase (EC 1.5.1.3), encoded by CP001095_1_2199 or CP001095_1_2535. KEGG R00937; MetaNetX MNXR104809.
- ABEE + 2-Amino-4-hydroxy-6-hydroxymethyl-7-8-dihydropteridinediphosphate → PPi + H+ + Dihydropteroate in the cytosol. 2-amino-4-hydroxy-6-hydroxymethyl-7,8-dihydropteridine-diphosphate:4-aminobenzoate 2-amino-4-hydroxydihydropteridine-6-methenyltransferase (EC 2.5.1.15), encoded by CP001095_1_548. MetaNetX MNXR97439.

Genes: CP001095_1_2199, CP001095_1_2535, CP001095_1_890, CP001095_1_548